Cardiolipin Biosynthesis CL(15:0/19:0/19:0/20:0) (PW305696)

Organism: Mus musculus
Category: Metabolic
Propagated by homology from PW223721

Reactions among these elements
1. Dihydroxyacetone phosphate + NADH => Glycerol 3-phosphate + NAD; enzyme: Glycerol-3-phosphate dehydrogenase [NAD(+)], cytoplasmic (Gpd1)
2. CDP-DG(15:0/15:0) + Glycerol 3-phosphate => PGP(15:0/15:0) + Cytidine monophosphate; enzyme: CDP-diacylglycerol--glycerol-3-phosphate 3-phosphatidyltransferase, mitochondrial

Proteins
Glycerol-3-phosphate dehydrogenase [NAD(+)], cytoplasmic (Gpd1, P13707); Glycerol-3-phosphate dehydrogenase [NAD(+)], cytoplasmic (Gpd1, Q5DTS5); 1-Acyl-sn-glycerol-3-phosphate acyltransferase epsilon (Agpat5, Q9D1E8); 1-acyl-sn-glycerol-3-phosphate acyltransferase epsilon (Agpat5, Q8CGN6); Phosphatidate cytidylyltransferase 2 (Cds2, Q99L43); Phosphatidate cytidylyltransferase 2 (Cds2, Q6NSU1); CDP-diacylglycerol--glycerol-3-phosphate 3-phosphatidyltransferase, mitochondrial (Pgs1, Q8BHF7); CDP-diacylglycerol--glycerol-3-phosphate 3-phosphatidyltransferase, mitochondrial (Pgs1, Q8R4R7); Phosphatidylglycerophosphatase and protein-tyrosine phosphatase 1 (Ptpmt1, Q66GT5); Phosphatidylglycerophosphatase and protein-tyrosine phosphatase 1 (Ptpmt1, Q9D622); Glycerol-3-phosphate acyltransferase; Cardiolipin synthase

Genes in the diagram
Gpam, Crls1

Metabolites
CDP-DG(15:0/15:0); Coenzyme A; Cytidine monophosphate; Cytidine triphosphate; Dihydroxyacetone phosphate; Glycerol 3-phosphate; Hydrogen Ion; LysoPA(15:0/0:0); NAD; NADH; Oleoyl-CoA; PA(15:0/15:0); PG(16:0/16:0); PGP(15:0/15:0); Phosphate; Pyrophosphate; Tetradecanoyl-CoA ; Water

Description
Cardiolipin (CL) is an important component of the inner mitochondrial membrane where it constitutes about 20% of the total lipid composition. It is essential for the optimal function of numerous enzymes that are involved in mitochondrial energy metabolism (Wikipedia). Cardiolipin biosynthesis occurs mainly in the mitochondria, but there also exists an alternative synthesis route for CDP-diacylglycerol that takes place in the endoplasmic reticulum. This second route may supplement this pathway. All membrane-localized enzymes are coloured dark green in the image. First, dihydroxyacetone phosphate (or glycerone phosphate) from glycolysis is used by the cytosolic enzyme glycerol-3-phosphate dehydrogenase [NAD(+)] to synthesize sn-glycerol 3-phosphate. Second, the mitochondrial outer membrane enzyme glycerol-3-phosphate acyltransferase esterifies an acyl-group to the sn-1 position of sn-glycerol 3-phosphate to form 1-acyl-sn-glycerol 3-phosphate (lysophosphatidic acid or LPA). Third, the enzyme 1-acyl-sn-glycerol-3-phosphate acyltransferase converts LPA into phosphatidic acid (PA or 1,2-diacyl-sn-glycerol 3-phosphate) by esterifying an acyl-group to the sn-2 position of the glycerol backbone. PA is then transferred to the inner mitochondrial membrane to continue cardiolipin synthesis. Fourth, magnesium-dependent phosphatidate cytidylyltransferase catalyzes the conversion of PA into CDP-diacylglycerol. Fifth, CDP-diacylglycerol--glycerol-3-phosphate 3-phosphatidyltransferase synthesizes phosphatidylglycerophosphate (PGP). Sixth, phosphatidylglycerophosphatase and protein-tyrosine phosphatase dephosphorylates PGP to form phosphatidylglycerol (PG). Last, cardiolipin synthase catalyzes the synthesis of cardiolipin by transferring a phosphatidyl group from a second CDP-diacylglycerol to PG. It requires a divalent metal cation cofactor.